One subsystem of Bordetella_SEED_model (cristalzucsd/Achromobacter_xylosoxidans), a genome-scale metabolic model of Achromobacter: 11 reactions and 20 genes.
The model file names no subsystems; reactions are grouped by the subsystem or pathway that their identifiers have in BiGG, VMH, KEGG or MetaCyc, so a group may be only a fragment of its pathway.

1. S malate NAD plus oxidoreductase, EC 1.1.1.299, 1.1.1.37
   NAD + L-Malate <=> H+ + NADH + Oxaloacetate  (cytosol_0)
   Genes: (fig or 222.273.peg.4000 or fig or 222.273.peg.1480 or fig or 222.273.peg.503) or (fig or 222.273.peg.4000 or fig or 222.273.peg.503 or fig or 222.273.peg.1480)
   Note: PROTEIN_ASSOCIATION:((fig|222.273.peg.4000 or fig|222.273.peg.1480 or fig|222.273.peg.503) or (fig|222.273.peg.4000 or fig|222.273.peg.503 or fig|222.273.peg.1480))

2. acetyl CoA oxaloacetate C acetyltransferase thioester hydrolysing, EC 2.3.3.1, 2.3.3.16, 2.3.3.3
   H2O + Acetyl-CoA + Oxaloacetate => H+ + CoA + Citrate  (cytosol_0)
   Genes: (fig or 222.273.peg.1487 or fig or 222.273.peg.3454) or (fig or 222.273.peg.5592 or fig or 222.273.peg.150)
   Note: PROTEIN_ASSOCIATION:((fig|222.273.peg.1487 or fig|222.273.peg.3454) or (fig|222.273.peg.5592 or fig|222.273.peg.150))

3. citrate hydro lyase cis aconitate forming, EC 4.2.1.3, 4.2.1.4
   Citrate <=> H2O + cis-Aconitate  (cytosol_0)
   Genes: fig or 222.273.peg.4738 or ((fig or 222.273.peg.4299 or fig or 222.273.peg.5110) and fig or 222.273.peg.4299)
   Note: PROTEIN_ASSOCIATION:(fig|222.273.peg.4738 or ((fig|222.273.peg.4299 or fig|222.273.peg.5110) and fig|222.273.peg.4299))

4. isocitrate hydro lyase cis aconitate forming, EC 4.2.1.3
   Isocitrate <=> H2O + cis-Aconitate  (cytosol_0)
   Genes: fig or 222.273.peg.4738 or (fig or 222.273.peg.4299 and (fig or 222.273.peg.4299 or fig or 222.273.peg.5110))
   Note: PROTEIN_ASSOCIATION:(fig|222.273.peg.4738 or (fig|222.273.peg.4299 and (fig|222.273.peg.4299 or fig|222.273.peg.5110)))

5. Succinate CoA ligase ADP forming, EC 6.2.1.5
   ATP + CoA + Succinate <=> ADP + Phosphate + Succinyl-CoA  (cytosol_0)
   Genes: fig or 222.273.peg.1710 and fig or 222.273.peg.1711
   Note: PROTEIN_ASSOCIATION:(fig|222.273.peg.1710 and fig|222.273.peg.1711)

6. succinyl CoA enzyme N6 dihydrolipoyllysine S succinyltransferase, EC 2.3.1.61
   Succinyl-CoA + Dihydrolipoamide <=> CoA + S-Succinyldihydrolipoamide  (cytosol_0)
   Genes: fig or 222.273.peg.1499
   Note: PROTEIN_ASSOCIATION:fig|222.273.peg.1499

7. R03316, EC 1.2.4.2
   Lipoamide + 3-Carboxy-1-hydroxypropyl-ThPP <=> TPP + S-Succinyldihydrolipoamide  (cytosol_0)
   Genes: fig or 222.273.peg.1498
   Note: PROTEIN_ASSOCIATION:fig|222.273.peg.1498

8. R00621, EC 1.2.4.2
   H+ + TPP + 2-Oxoglutarate => CO2 + 3-Carboxy-1-hydroxypropyl-ThPP  (cytosol_0)
   Genes: fig or 222.273.peg.1498
   Note: PROTEIN_ASSOCIATION:fig|222.273.peg.1498

9. S malate hydro lyase fumarate forming, EC 4.2.1.2
   L-Malate <=> H2O + Fumarate  (cytosol_0)
   Genes: (fig or 222.273.peg.967 or fig or 222.273.peg.4266) or fig or 222.273.peg.1007
   Note: PROTEIN_ASSOCIATION:((fig|222.273.peg.967 or fig|222.273.peg.4266) or fig|222.273.peg.1007)

10. Isocitrate NADP plus oxidoreductase, EC 1.1.1.42
   NADP + Isocitrate <=> H+ + NADPH + Oxalosuccinate  (cytosol_0)
   Genes: fig or 222.273.peg.2894 or fig or 222.273.peg.1170
   Note: PROTEIN_ASSOCIATION:(fig|222.273.peg.2894 or fig|222.273.peg.1170)

11. oxalosuccinate carboxy lyase 2 oxoglutarate forming, EC 1.1.1.42, 4.1.1.-
   H+ + Oxalosuccinate => CO2 + 2-Oxoglutarate  (cytosol_0)
   Genes: fig or 222.273.peg.1170 or fig or 222.273.peg.2894
   Note: PROTEIN_ASSOCIATION:(fig|222.273.peg.1170 or fig|222.273.peg.2894)

Genes: fig, 222.273.peg.1170, 222.273.peg.2894, 222.273.peg.1498, 222.273.peg.1499, 222.273.peg.4000, 222.273.peg.1480, 222.273.peg.503, 222.273.peg.1710, 222.273.peg.1711, 222.273.peg.967, 222.273.peg.4266, 222.273.peg.1007, 222.273.peg.4738, 222.273.peg.4299, 222.273.peg.5110, 222.273.peg.1487, 222.273.peg.3454, 222.273.peg.5592, 222.273.peg.150

Subsystem: Citrate cycle (TCA cycle)